Arginine and proline metabolism in Legionella pneumophila
Subsystem of 446.995 (emmamglass/PATHGENN), a genome-scale metabolic model of Legionella pneumophila. It holds 32 reactions and 40 genes.
The model file names no subsystems; reactions are grouped by the subsystem or pathway that their identifiers have in BiGG, VMH, KEGG or MetaCyc, so a group may be only a fragment of its pathway.
Identifiers like lpf:lpl2454 are KEGG genes, often of other species, which seem to stand in for this genome's matching genes.

reaction | equation | compartment | EC | gene rule | PMID
L-erythro-4-Hydroxyglutamate:2-oxoglutarate aminotransferase | (2S,4R)-2-amino-4-hydroxypentanedioate + 2-Oxoglutarate ⇌ (2R)-2-hydroxy-4-oxopentanedioate + L-Glutamate | cytosol | 2.6.1.1, 2.6.1.23 | lpf:lpl2454 or hfe:HFELIS_01330 or lpf:lpl0073 | -
2-N-acetyl-L-ornithine:2-oxoglutarate 5-aminotransferase | N-Acetylornithine + 2-Oxoglutarate ⇌ 2-Acetamido-5-oxopentanoate + L-Glutamate | cytosol | 2.6.1.11 | lpn:lpg2968 | -
Amino-Acid N-Acetyltransferase | Acetyl-CoA + L-Glutamate → N-Acetyl-L-glutamate + CoA + H+ | cytosol | 2.3.1.1 | hcl:NCTC13205_00348 or mmet:MCMEM_0634 or gry:D7I44_14815 or oce:GU3_11950 | -
ATP-L-glutamate 5-phosphotransferase | ATP + L-Glutamate ⇌ ADP + L-Glutamyl 5-phosphate | cytosol | 2.7.2.11 | lpn:lpg1610 | -
Glutamate-5-Semialdehyde Dehydrogenase, Glyoxysome | L-Glutamyl 5-phosphate + NADPH + H+ → L-Glutamate5-semialdehyde + NADP + Phosphate | cytosol | 1.2.1.41 | lpp:lpp1574 | -
L-Glutamate 5-semialdehyde:NAD+ oxidoreductase | H2O + NAD + L-Glutamate5-semialdehyde ⇌ NADH + L-Glutamate + 2 H+ | cytosol | 1.2.1.88, 1.5.1.12 | lph:LPV_1960 | -
HPROa | trans-4-Hydroxy-L-proline + NAD ⇌ 3-Hydroxy-L-1-pyrroline-5-carboxylate + NADH + 2 H+ | cytosol | 1.5.1.2 | fpla:A4U99_07255 or lpf:lpl1992 or aka:TKWG_11425 | -
L-hydroxyproline dehydrogenase (NADP) | NADP + trans-4-Hydroxy-L-proline ⇌ NADPH + 2 H+ + 3-Hydroxy-L-1-pyrroline-5-carboxylate | cytosol | 1.5.1.2 | fpla:A4U99_07255 or lpf:lpl1992 or aka:TKWG_11425 | -
4-Guanidinobutanamide amidohydrolase | 4-Guanidinobutanamide + H2O → 4-Guanidinobutanoate + NH3 | cytosol | 3.5.1.4 | vei:Veis_0353 or lpf:lpl2277 or lagg:B0E33_10030 or lpf:lpl2764 | -
ARGDC | L-Arginine + H+ ⇌ Agmatine + CO2 | cytosol | 4.1.1.19 | lpo:LPO_0006 | -
AGMATINE-DEIMINASE-RXN | H2O + Agmatine → NH3 + N-Carbamoylputrescine | cytosol | 3.5.3.12 | lpf:lpl0005 | -
N-Carbamoylputrescine amidohydrolase | N-Carbamoylputrescine + H2O + 2 H+ → Putrescine + CO2 + NH3 | cytosol | 3.5.1.53 | lpf:lpl0007 | -
Acetyl-Coa:Putrescine N-Acetyltransferase | Acetyl-CoA + Putrescine → N-Acetylputrescine + CoA + H+ | cytosol | 2.3.1.57 | kos:KORDIASMS9_03165 | -
Urea-1-carboxylate amidohydrolase | Allophanate + H2O + 3 H+ → 2 CO2 + 2 NH3 | cytosol | 3.5.1.54 | ndp:E2C04_14660 | -
Succinyl-Coa:L-Arginine N2-Succinyltransferase | L-Arginine + Succinyl-CoA → N2-Succinyl-L-arginine + CoA + H+ | cytosol | 2.3.1.109 | lpf:lpl1665 | -
N2-Succinyl-L-Arginine Iminohydrolase (Decarboxylating) | 2 H2O + 2 H+ + N2-Succinyl-L-arginine → N2-Succinyl-L-ornithine + CO2 + 2 NH3 | cytosol | 2.6.1.69, 3.5.3.23 | lpf:lpl1667 | -
AtPAO1 | H2O + O2 + Spermine → H2O2 + Spermidine + 3-Aminopropanal | cytosol | 1.5.3.16, 1.5.3.17 | cbd:CBUD_1418 | -
Polyamine:Oxygen Oxidoreductase (3-Aminopropanal Or 3-Acetamidopropanal-Forming) | H2O + O2 + Spermidine → H2O2 + Putrescine + 3-Aminopropanal | cytosol | 1.5.3.17 | cbd:CBUD_1418 | -
N4-Acetylaminobutanal:NAD+ oxidoreductase | N4-Acetylaminobutanal + H2O + NAD ⇌ 4-Acetamidobutanoate + NADH + 2 H+ | cytosol | 1.2.1.3 | bxe:Bxe_A0172 or lpo:LPO_1336 | -
4-Aminobutyraldehyde:NAD+ oxidoreductase | 4-Aminobutanal + H2O + NADP ⇌ GABA + NADPH + 2 H+ | cytosol | 1.2.1.3 | bxe:Bxe_A0172 or lpo:LPO_1336 | -
1-pyrroline dehydrogenase | H2O + NAD + 4-Aminobutanal ⇌ NADH + 2 H+ + GABA | cytosol | 1.2.1.-, 1.2.1.19, 1.2.1.3 | bxe:Bxe_A0172 or lpo:LPO_1336 | -
N-acetyl-L-citrulline amidohydrolase | N-Acetyl-L-citrulline + H2O ⇌ Acetate + Citrulline | cytosol | 3.5.1.16 | lpo:LPO_1179 or hje:HacjB3_18478 | -
2-N-acetyl-L-ornithine amidohydrolase | H2O + N-Acetylornithine ⇌ Acetate + Ornithine | cytosol | 3.5.1.14, 3.5.1.16 | lpo:LPO_1179 or hje:HacjB3_18478 | -
Carbamoyl-phosphate:L-ornithine carbamoyltransferase | Ornithine + Carbamoylphosphate → Phosphate + H+ + Citrulline | cytosol | 2.1.3.3 | rgn:RGna_12855 or lpf:lpl0534 or csci:HDCHBGLK_00892 | -
L-Ornithine Ammonia-Lyase (Cyclizing; L-Proline-Forming) | Ornithine → L-Proline + NH3 | cytosol | 4.3.1.12 | lib:E4T55_13080 or lpf:lpl2120 or car:cauri_1343 | -
1-pyrroline-5-carboxylate reductase | L-Proline + NADP ⇌ 1-Pyrroline-5-carboxylate + NADPH + 2 H+ | cytosol | 1.5.1.2 | fpla:A4U99_07255 or lpf:lpl1992 or aka:TKWG_11425 | -
1-pyrroline-5-carboxylate reductase | NAD + L-Proline ⇌ NADH + 2 H+ + 1-Pyrroline-5-carboxylate | cytosol | 1.5.1.2 | fpla:A4U99_07255 or lpf:lpl1992 or aka:TKWG_11425 | -
rxn05124 | gamma-L-Glutamylputrescine + H2O + O2 → gamma-glutamyl-gamma-butyraldehyde + NH3 + H2O2 | cytosol | 1.4.3.-, 1.4.3.M3 | pbut:DTO10_26035 | -
ARGININE-DEIMINASE-RXN | H2O + L-Arginine → NH3 + Citrulline | cytosol | 3.5.3.6 | amic:Ami3637_09000 | -
N-Succinyl-L-Glutamate 5-Semialdehyde:Nad+ Oxidoreductase | N-Succinyl-L-glutamate 5-semialdehyde + H2O + NAD ⇌ N-Succinyl-L-glutamate + NADH + 2 H+ | cytosol | 1.2.1.-, 1.2.1.71 | lph:LPV_1972 | -
D-Aspartate:2-oxoglutarate aminotransferase | D-Aspartate + 4-Hydroxy-2-oxoglutarate ⇌ Oxaloacetate + 4-Hydroxy-L-glutamate | cytosol | 2.6.1.21 | lpo:LPO_1523 | -
L-erythro-4-Hydroxyglutamate:NAD+ oxidoreductase | 4-Hydroxy-L-glutamate + NADH + 2 H+ ⇌ L-4-Hydroxyglutamatesemialdehyde + H2O + NAD | cytosol | 1.5.1.12, 1.5.99.8 | lph:LPV_1960 | -

Genes: lpf:lpl2454, hfe:HFELIS_01330, lpf:lpl0073, lpp:lpp1574, lpn:lpg2968, lpf:lpl0007, hcl:NCTC13205_00348, mmet:MCMEM_0634, gry:D7I44_14815, oce:GU3_11950, fpla:A4U99_07255, lpf:lpl1992, aka:TKWG_11425, vei:Veis_0353, lpf:lpl2277, lagg:B0E33_10030, lpf:lpl2764, lpn:lpg1610, rgn:RGna_12855, lpf:lpl0534, csci:HDCHBGLK_00892, lpo:LPO_0006, ndp:E2C04_14660, kos:KORDIASMS9_03165, lpf:lpl1665, cbd:CBUD_1418, bxe:Bxe_A0172, lpo:LPO_1336, lib:E4T55_13080, lpf:lpl2120, car:cauri_1343, lpo:LPO_1179, hje:HacjB3_18478, lpf:lpl1667, pbut:DTO10_26035, lpf:lpl0005, amic:Ami3637_09000, lph:LPV_1972, lph:LPV_1960, lpo:LPO_1523